AGORA2 Enterococcus faecalis TX4244: Thiamine metabolism
Organism: Enterococcus faecalis TX4244
11 reactions and 20 genes.

- Adenylyl-[ThiS protein] + S-sulfanylcysteine-[IscS protein] + Nicotinamide adenine dinucleotide phosphate - reduced ⇌ AMP + HS-[IscS protein] + Nicotinamide adenine dinucleotide phosphate + Thiocarboxy-[ThiS protein] in the cytosol. tRNA uracil 4-sulfurtransferase, encoded by 749494.3.268_15.peg.
- ATP + L-cysteine + 1-deoxy-D-xylulose 5-phosphate + L-tyrosine → 4-Hydroxy-benzyl alcohol + 4-Methyl-5-(2-phosphoethyl)-thiazole + L-alanine + AMP + Carbon dioxide + Water + proton + Diphosphate in the cytosol. thiazole phosphate synthesis, encoded by unknown genes and (HMPREF9497_RS05185 or HMPREF9497_RS17480 or WP_002425382.1 or WP_002356959.1 or WP_002394705.1) and unknown gene.
- 2-Methyl-4-amino-5-hydroxymethylpyrimidine diphosphate + 4-Methyl-5-(2-phosphoethyl)-thiazole + proton → Diphosphate + Thiamin monophosphate in the cytosol. thiamine-phosphate diphosphorylase (EC 2.5.1.3), encoded by HMPREF9497_RS06145.
- ATP + Thiamin monophosphate → ADP + Thiamine diphosphate in the cytosol. thiamine-phosphate kinase (EC 2.7.4.16), encoded by WP_002355777.1 or HMPREF9497_RS08210.
- 2-Methyl-4-amino-5-hydroxymethylpyrimidine diphosphate + 4-Methyl-5-[2-(phosphonooxy)ethyl]-1,3-thiazole-2-carboxylate + 2 proton ⇌ Carbon dioxide + Diphosphate + Thiamin monophosphate in the cytosol. Thiamine-phosphate diphosphorylase, encoded by 749494.3.551_5.peg.
- ATP + Thiamin → AMP + proton + Thiamine diphosphate in the cytosol. Thiamin Pyrophosphokinase (Ec 2.7.6.2), encoded by HMPREF9497_RS15965.
- ATP + Thiamin → ADP + proton + Thiamin monophosphate in the cytosol. thiamine kinase (EC 2.7.1.89), encoded by WP_002356818.1.
- Water + Thiamin → 4-Amino-5-hydroxymethyl-2-methylpyrimidine + 4-Methyl-5-(2-hydroxyethyl)-thiazole + proton in the cytosol. thiaminase (EC 3.5.99.2), encoded by HMPREF9497_RS06100 or (HMPREF9497_RS14145 or HMPREF9497_RS14220 or WP_002355352.1).
- 4-Amino-5-hydroxymethyl-2-methylpyrimidine + ATP → 4-Amino-2-methyl-5-phosphomethylpyrimidine + ADP + proton in the cytosol. hydroxymethylpyrimidine kinase (ATP) (EC 2.7.1.49), encoded by HMPREF9497_RS06140.
- 4-Amino-2-methyl-5-phosphomethylpyrimidine + ATP → 2-Methyl-4-amino-5-hydroxymethylpyrimidine diphosphate + ADP in the cytosol. phosphomethylpyrimidine kinase (EC 2.7.4.7), encoded by 749494.3.550_18.peg.
- 4-Methyl-5-(2-hydroxyethyl)-thiazole + ATP → 4-Methyl-5-(2-phosphoethyl)-thiazole + ADP + proton in the cytosol. hydroxyethylthiazole kinase (EC 2.7.1.50), encoded by WP_002359422.1 or HMPREF9497_RS06150.

Genes: WP_002359422.1, HMPREF9497_RS06150, HMPREF9497_RS06140, 749494.3.550_18.peg, 749494.3.268_15.peg, HMPREF9497_RS05185, HMPREF9497_RS17480, WP_002425382.1, WP_002356959.1, WP_002394705.1, HMPREF9497_RS15965, WP_002356818.1, HMPREF9497_RS06100, HMPREF9497_RS14145, HMPREF9497_RS14220, WP_002355352.1, WP_002355777.1, HMPREF9497_RS08210, HMPREF9497_RS06145, 749494.3.551_5.peg